One subsystem of AGORA2 Escherichia coli 5 0959, a genome-scale metabolic model of Escherichia coli 5 0959, version 2.01: 20 reactions and 16 genes.

reaction | equation | compartment | EC | gene rule | PMID
1-deoxy-D-xylulose 5-phosphate synthase | Glyceraldehyde 3-phosphate + H+ + Pyruvate -> CO2 + 1-deoxy-D-xylulose 5-phosphate | cytosol | 4.1.3.37 | 869684.5.2418.peg | -
1-deoxy-D-xylulose reductoisomerase, reversible | 1-deoxy-D-xylulose 5-phosphate + H+ + NADPH <-> 2-C-methyl-D-erythritol 4-phosphate + NADP+ | cytosol | 1.1.1.267 | EC50959_RS15115 or WP_000811923.1 | -
2-C-methyl-D-erythritol 4-phosphate cytidylyltransferase | 2-C-methyl-D-erythritol 4-phosphate + CTP + H+ -> 4-(cytidine 5-diphospho)-2-C-methyl-D-erythritol + Diphosphate | cytosol | 2.7.7.60 | WP_000246142.1 or EC50959_RS16685 | -
4-(cytidine 5-diphospho)-2-C-methyl-D-erythritol kinase | 4-(cytidine 5-diphospho)-2-C-methyl-D-erythritol + ATP -> 2-phospho-4-(cytidine 5-diphospho)-2-C-methyl-D-erythritol + ADP + H+ | cytosol | 2.7.1.148 | EC50959_RS01140 | -
2-C-methyl-D-erythritol 2,4-cyclodiphosphate synthase | 2-phospho-4-(cytidine 5-diphospho)-2-C-methyl-D-erythritol -> 2-C-methyl-D-erythritol 2,4-cyclodiphosphate + CMP | cytosol | 4.6.1.12 | WP_001219242.1 or EC50959_RS16680 | -
2C-methyl-D-erythritol 2,4 cyclodiphosphate dehydratase | 2-C-methyl-D-erythritol 2,4-cyclodiphosphate + NADH -> 1-hydroxy-2-methyl-2-(E)-butenyl 4-diphosphate + H2O + NAD+ | cytosol | 1.17.7.1 | EC50959_RS0226890 | -
1-hydroxy-2-methyl-2-(E)-butenyl 4-diphosphate reductase (dmpp) | 1-hydroxy-2-methyl-2-(E)-butenyl 4-diphosphate + H+ + NADH -> Dimethylallyl diphosphate + H2O + NAD+ | cytosol | 1.17.1.2 | WP_001166395.1 or EC50959_RS15805 | -
Dimethylallyl-diphosphate:aspulvinone-E dimethylallyltransferase | Aspulvinone E + 2 Dimethylallyl diphosphate <-> Aspulvinone H + 2 Diphosphate | cytosol | - | EC50959_RS23405 | -
4-hydroxy-3-methylbut-2-enyl diphosphate reductase (NADP), reversible | 1-hydroxy-2-methyl-2-(E)-butenyl 4-diphosphate + H+ + NADPH <-> Dimethylallyl diphosphate + H2O + NADP+ | cytosol | 1.17.1.2 | EC50959_RS15805 or WP_001166395.1 | -
dimethylallyl-diphosphate:leachianone-G 2-dimethylallyltransferase | Dimethylallyl diphosphate + Leachianone G <-> Diphosphate + Sophoraflavanone G | cytosol | - | EC50959_RS09385 | -
dimethylallyl-diphosphate:naringenin 8-dimethylallyltransferase | Dimethylallyl diphosphate + Naringenin <-> Flavaprenin + Diphosphate | cytosol | - | EC50959_RS22815 | -
1-hydroxy-2-methyl-2-(E)-butenyl 4-diphosphate reductase (ipdp) | 1-hydroxy-2-methyl-2-(E)-butenyl 4-diphosphate + H+ + NADH -> H2O + Isopentenyl diphosphate + NAD+ | cytosol | 1.17.1.2 | WP_001166395.1 or EC50959_RS15805 | -
geranylgeranyltranstransferase | 2-trans,6-trans,10-trans-geranylgeranyl diphosphate(3-) + Isopentenyl diphosphate -> all-trans-Pentaprenyl diphosphate + Diphosphate | cytosol | 2.5.1.81 | EC50959_RS19235 | -
trans-pentaprenyltranstransferase | Isopentenyl diphosphate + all-trans-Pentaprenyl diphosphate -> all-trans-Hexaprenyl diphosphate + Diphosphate | cytosol | 2.5.1.90 | EC50959_RS19235 | -
trans-hexaprenyltranstransferase | all-trans-Hexaprenyl diphosphate + Isopentenyl diphosphate -> all-trans-Heptaprenyl diphosphate + Diphosphate | cytosol | 2.5.1.30 | EC50959_RS19235 | -
all-trans-Heptaprenyltransferase | all-trans-Heptaprenyl diphosphate + Isopentenyl diphosphate -> all-trans-Octaprenyl diphosphate + Diphosphate | cytosol | 2.5.1.90 | EC50959_RS19235 | -
prenyl transferase | Farnesyl diphosphate + 4 Isopentenyl diphosphate -> all-trans-Heptaprenyl diphosphate + 4 Diphosphate | cytosol | 2.5.1.30 | - | -
isopentenyl-diphosphateNAD(P)+ oxidoreductase | 1-hydroxy-2-methyl-2-(E)-butenyl 4-diphosphate + H+ + NADPH -> H2O + Isopentenyl diphosphate + NADP+ | cytosol | 1.17.1.2 | EC50959_RS15805 or WP_001166395.1 | -
S-prenyl-L-cysteine:oxygen oxidoreductase | H2O + O2 + Prenyl-L-cysteine -> L-cysteine + Hydrogen peroxide + Prenal | cytosol | - | WP_001370421.1 | -
solanesyl-diphosphate:4-hydroxybenzoate nonaprenyltransferase | 4-hydroxybenzoate + all-trans-Nonaprenyl diphosphate; solanesyl diphosphate <-> Nonaprenyl-4-hydroxybenzoate + Diphosphate | cytosol | - | EC50959_RS23405 | -

Genes: EC50959_RS01140, EC50959_RS23405, WP_001166395.1, EC50959_RS15805, EC50959_RS15115, WP_000811923.1, 869684.5.2418.peg, EC50959_RS19235, EC50959_RS09385, EC50959_RS0226890, WP_001219242.1, EC50959_RS16680, WP_000246142.1, EC50959_RS16685, EC50959_RS22815, WP_001370421.1

Subsystem: Terpenoid backbone biosynthesis